AGORA2 Cutibacterium acnes J165: Beta-alanine metabolism
Organism: Cutibacterium acnes J165
6 reactions and 8 genes.

1. Aminobutyraldehyde Dehydrogenase (ABUTD), EC 1.2.1.-, 1.2.1.19, 1.2.1.3
   4-Aminobutanal + H2O + NAD+ → 4-Aminobutanoate + 2 H+ + NADH  (cytosol)
   Genes: WP_002516030.1 or (HMPREF9207_RS00255 or WP_011183651.1)

2. 4-Aminobutyraldehyde:nad[c]+ oxidoreductase (ABUTR), EC 1.2.1.3
   4-Aminobutanal + H2O + NADP+ ⇌ 4-Aminobutanoate + 2 H+ + NADPH  (cytosol)
   Genes: WP_002516030.1

3. beta-Alanyl-CoA cmmonia-lyase (BACOAAL)
   beta-Alanyl-CoA ⇌ H+ + Ammonium + acryloyl-CoA(4-)  (cytosol)
   Genes: HMPREF9207_RS03895 or WP_002519413.1

4. Beta-Aminopropion Aldehyde:NAD+ Oxidoreductase (BAMPPALDOX)
   beta-Aminopropion aldehyde + H2O + NAD+ → beta-alanine + 2 H+ + NADH  (cytosol)
   Genes: WP_002516030.1

5. N-(D-1-carboxyethyl)-beta-alanine:NAD+ oxidoreductase(beta-alanine-forming) (CEBALAOR)
   beta-Alanopine + H2O + NAD+ ⇌ beta-alanine + H+ + NADH + Pyruvate  (cytosol)
   Genes: HMPREF9207_RS05295

6. N-Acetyl-beta-alanine amidohydrolase (NABALAAH)
   H2O + N-Acetyl-beta-alanine ⇌ Acetate + beta-alanine  (cytosol)
   Genes: WP_002516723.1 or HMPREF9207_RS02720